Salmonella_SEED_model (Waschina/gapseqEval): Limonene and pinene degradation
Organism: an organism or community that the file does not name
3 reactions and 3 genes.
The model file names no subsystems; reactions are grouped by the subsystem or pathway that their identifiers have in BiGG, VMH, KEGG or MetaCyc, so a group may be only a fragment of its pathway.

- H2O + NAD + trans-2-Methyl-5-isopropylhexa-2,5-dienal ⇌ NADH + 2 H+ + trans-2-Methyl-5-isopropylhexa-2,5-dienoic acid in the cytosol_0. trans-2-Methyl-5-isopropylhexa-2,5-dienal dehydrogenase (EC 1.2.1.-), encoded by 6666666.524383.peg.3522.
- H2O + NAD + cis-2-Methyl-5-isopropylhexa-2,5-dienal ⇌ NADH + 2 H+ + cis-2-Methyl-5-isopropylhexa-2,5-dienoic acid in the cytosol_0. cis-2-Methyl-5-isopropylhexa-2,5-dienal dehydrogenase (EC 1.2.1.-), encoded by 6666666.524383.peg.3522.
- H2O + 3-Isopropylbut-3-enoyl-CoA ⇌ CoA + 2 H+ + 3-Isopropylbut-3-enoic acid in the cytosol_0. 3-Isopropylbut-3-enoyl-CoA thioesterase (EC 3.1.2.-), encoded by 6666666.524383.peg.2226 or 6666666.524383.peg.362.

Genes: 6666666.524383.peg.3522, 6666666.524383.peg.2226, 6666666.524383.peg.362